One subsystem of AGORA2 Sarcina nov ERR1022285, a genome-scale metabolic model of Sarcina nov ERR1022285, version 2.01: 14 reactions and 17 genes.

- N-acetylneuraminate => N-acetyl-D-mannosamine + Pyruvate in the cytosol. N-Acetylneuraminate lyase (EC 4.1.3.3), encoded by ERR1022285.contigs.RAST.CDS.409. Rhea 23299; KEGG R01811; MetaNetX MNXR95296.
- N-acetyl-D-glucosamine <=> N-acetyl-D-mannosamine in the cytosol. N-Acetylglucosamine 2-Epimerase (EC 5.1.3.8), encoded by ERR1022285.contigs.RAST.CDS.59. KEGG R01207; MetaNetX MNXR95247.
- N-acetyl-D-mannosamine + ATP => N-acetyl-D-mannosamine 6-phosphate(2-) + ADP + proton in the cytosol. N-Acetyl-D-Mannosamine Kinase (EC 2.7.1.60), encoded by ERR1022285.contigs.RAST.CDS.412. Rhea 25256; KEGG R02705; MetaNetX MNXR95805.
- N-acetyl-D-mannosamine 6-phosphate(2-) <=> N-acetyl-D-glucosamine 6-phosphate(2-) in the cytosol. N-acetylmannosamine 6-phosphate epimerase (EC 5.1.3.9), encoded by ERR1022285.contigs.RAST.CDS.408. MetaNetX MNXR81674.
- N-acetyl-D-glucosamine 6-phosphate(2-) + Water => Acetate + D-Glucosamine 6-phosphate in the cytosol. N-Acetylglucosamine-6-Phosphate Deacetylase (EC 3.5.1.25), encoded by ERR1022285.contigs.RAST.CDS.1129. Rhea 22939; KEGG R02059; MetaNetX MNXR95528.
- D-Glucosamine 6-phosphate + Water => D-Fructose 6-phosphate + Ammonium in the cytosol. Glucosamine-6-Phosphate Deaminase (EC 3.5.99.6), encoded by ERR1022285.contigs.RAST.CDS.205. Rhea 12175; KEGG R00765; MetaNetX MNXR99905.
- D-Fructose 6-phosphate + L-glutamine => D-Glucosamine 6-phosphate + L-glutamate in the cytosol. Glutamine-Fructose-6-Phosphate Transaminase (EC 2.6.1.16), encoded by ERR1022285.contigs.RAST.CDS.1071 or ERR1022285.contigs.RAST.CDS.985 or ERR1022285.contigs.RAST.CDS.2628. MetaNetX MNXR100107.
- Water + UDP-N-acetyl-alpha-D-glucosamine(2-) <=> N-acetyl-D-mannosamine + proton + UDP in the cytosol. UDP-N-acetyl-D-glucosamine 2-epimerase (Hydrolysis) (EC 3.2.1.183, 5.1.3.14, 5.1.3.7), encoded by ERR1022285.contigs.RAST.CDS.1006. KEGG R00414; MetaNetX MNXR105025.
- N,N-diacetylchitobiose + Water <=> 2 N-acetyl-D-glucosamine in the cytosol. Hexosaminidase (EC 3.2.1.52), encoded by ERR1022285.contigs.RAST.CDS.2503 or ERR1022285.contigs.RAST.CDS.1122. MetaNetX MNXR5635.
- N-Acetyl-D-glucosamine 1-phosphate + proton + UTP => Diphosphate + UDP-N-acetyl-alpha-D-glucosamine(2-) in the cytosol. UDP-N-Acetylglucosamine Diphosphorylase (EC 2.7.7.23), encoded by ERR1022285.contigs.RAST.CDS.969 and ERR1022285.contigs.RAST.CDS.969. MetaNetX MNXR105033.
- UDP-N-acetyl-alpha-D-glucosamine(2-) <=> UDP-N-acetyl-D-mannosamine in the cytosol. UDP-N-acetylglucosamine 2-epimerase (EC 5.1.3.14), encoded by ERR1022285.contigs.RAST.CDS.1006. MetaNetX MNXR55976.
- UDP-N-acetyl-D-mannosamine + Undecaprenyl diphospho N-acetyl-glucosamine <=> N-Acetyl-beta-D-mannosaminyl-1,4-N-acetyl-D- glucosaminyldiphosphoundecaprenol + proton + UDP in the cytosol. beta-1,4-N-acetylmannosaminyltransferase (EC 2.4.1.187), encoded by ERR1022285.contigs.RAST.CDS.3409. MetaNetX MNXR71097.
- UDP-N-acetyl-alpha-D-glucosamine(2-) <=> UDP-N-acetyl-D-galactosamine(2-) in the cytosol. UDP-N-Acetylglucosamine 4-Epimerase (EC 5.1.3.7), encoded by ERR1022285.contigs.RAST.CDS.823. MetaNetX MNXR55978.
- Phosphoenolpyruvate + UDP-N-acetyl-alpha-D-glucosamine(2-) <=> hydrogenphosphate + UDP-N-acetyl-3-O-(1-carboxyvinyl)-D-glucosamine in the cytosol. UDP-N-acetylglucosamine 1-carboxyvinyltransferase (EC 2.5.1.7), encoded by ERR1022285.contigs.RAST.CDS.657 or ERR1022285.contigs.RAST.CDS.1136. MetaNetX MNXR55980.

Subsystem: Aminosugar metabolism